One subsystem of KBase model GCF_001190945.1, a genome-scale metabolic model of Luteipulveratus mongoliensis: 3 reactions and 13 genes.
The model file names no subsystems; reactions are grouped by the subsystem or pathway that their identifiers have in BiGG, VMH, KEGG or MetaCyc, so a group may be only a fragment of its pathway.

1. Glutathione:hydrogen-peroxide oxidoreductase, EC 1.11.1.9
   H2O2 + 2 GSH → 2 H2O + Oxidized glutathione  (cytosol)
   Genes: VV02_RS05025 and VV02_RS00405

2. glutathione gamma-glutamylaminopeptidase, EC 2.3.2.2, 3.4.19.13
   H2O + GSH ⇌ L-Glutamate + Cys-Gly  (cytosol)
   Genes: VV02_RS19340 and VV02_RS07365

3. L-cysteinylglycine dipeptidase, EC 3.4.11.1, 3.4.11.2, 3.4.11.23
   H2O + Cys-Gly ⇌ Glycine + L-Cysteine  (cytosol)
   Genes: (VV02_RS13390 and VV02_RS11590 and VV02_RS20950) or VV02_RS17060 or (VV02_RS21690 and VV02_RS18500 and VV02_RS21685 and VV02_RS08080 and VV02_RS01420)

Subsystem: Glutathione metabolism